Cardiolipin Biosynthesis CL(i-14:0/a-15:0/i-15:0/i-22:0) (SMP0061333, PW062284)

Organism: Homo sapiens
Category: Disease

Summary
Cardiolipin (CL) is an important component of the inner mitochondrial membrane where it constitutes about 20% of the total lipid composition. It is essential for the optimal function of numerous enzymes that are involved in mitochondrial energy metabolism. (Wikipedia) Cardiolipin biosynthesis occurs mainly in the mitochondria, but there also exists an alternative synthesis route for CDP-diacylglycerol that takes place in the endoplasmic reticulum. This second route may supplement this pathway. All membrane-localized enzymes are coloured dark green in the image. First, dihydroxyacetone phosphate (or glycerone phosphate) from glycolysis is used by the cytosolic enzyme glycerol-3-phosphate dehydrogenase [NAD(+)] to synthesize sn-glycerol 3-phosphate. Second, the mitochondrial outer membrane enzyme glycerol-3-phosphate acyltransferase esterifies an acyl-group to the sn-1 position of sn-glycerol 3-phosphate to form 1-acyl-sn-glycerol 3-phosphate (lysophosphatidic acid or LPA). Third, the enzyme 1-acyl-sn-glycerol-3-phosphate acyltransferase converts LPA into phosphatidic acid (PA or 1,2-diacyl-sn-glycerol 3-phosphate) by esterifying an acyl-group to the sn-2 position of the glycerol backbone. PA is then transferred to the inner mitochondrial membrane to continue cardiolipin synthesis. Fourth, magnesium-dependent phosphatidate cytidylyltransferase catalyzes the conversion of PA into CDP-diacylglycerol. Fifth, CDP-diacylglycerol--glycerol-3-phosphate 3-phosphatidyltransferase synthesizes phosphatidylglycerophosphate (PGP). Sixth, phosphatidylglycerophosphatase and protein-tyrosine phosphatase dephosphorylates PGP to form phosphatidylglycerol (PG). Last, cardiolipin synthase catalyzes the synthesis of cardiolipin by transferring a phosphatidyl group from a second CDP-diacylglycerol to PG. It requires a divalent metal cation cofactor. Newly synthesized cardiolipins undergo remodeling, a process carried out by the enzyme tafazzin. A mutated tafazzin gene disrupts this post-synthetic remodeling and causes Barth syndrome (BTHS), an X-linked human disease (PMID: 16973164). BTHS patients seem to lack acyl specificity and consequently, many potential cardiolipin species can exist (PMID: 16226238).

Proteins
Phosphatidate cytidylyltransferase 2 (CDS2, O95674); Cardiolipin synthase (CRLS1, Q9UJA2); CDP-diacylglycerol--glycerol-3-phosphate 3-phosphatidyltransferase, mitochondrial (PGS1, Q32NB8); Glycerol-3-phosphate acyltransferase 1, mitochondrial (GPAM, Q9HCL2); Glycerol-3-phosphate dehydrogenase [NAD(+)], cytoplasmic (GPD1, P21695); Phosphatidylglycerophosphatase and protein-tyrosine phosphatase 1 (PTPMT1, Q8WUK0); 1-acyl-sn-glycerol-3-phosphate acyltransferase epsilon (AGPAT5, Q9NUQ2)

Metabolites
Anteisopentadecanoyl-CoA; CDP-DG(i-14:0/a-15:0); CDP-DG(i-15:0/i-22:0); CL(i-14:0/a-15:0/i-15:0/i-22:0); Coenzyme A; Cytidine monophosphate; Cytidine triphosphate; Dihydroxyacetone phosphate; Glycerol 3-phosphate; Hydrogen Ion; Isotetradecanoyl-CoA; LPA(i-14:0/0:0); NAD; NADH; PA(i-14:0/a-15:0); PG(i-14:0/a-15:0); PGP(i-14:0/a-15:0); Phosphate; Pyrophosphate; Water

Reactions
1. NADH + Dihydroxyacetone phosphate + Hydrogen Ion => NAD + Glycerol 3-phosphate; catalysed by Glycerol-3-phosphate dehydrogenase [NAD(+)], cytoplasmic (GPD1)
2. Isotetradecanoyl-CoA + Glycerol 3-phosphate => Coenzyme A + LPA(i-14:0/0:0); catalysed by Glycerol-3-phosphate acyltransferase 1, mitochondrial (GPAM)
3. LPA(i-14:0/0:0) + Anteisopentadecanoyl-CoA => Coenzyme A + PA(i-14:0/a-15:0); catalysed by 1-acyl-sn-glycerol-3-phosphate acyltransferase epsilon (AGPAT5)
4. Cytidine triphosphate + PA(i-14:0/a-15:0) => CDP-DG(i-14:0/a-15:0) + Pyrophosphate; catalysed by Phosphatidate cytidylyltransferase 2 (CDS2); EC 2.7.7.41
5. CDP-DG(i-14:0/a-15:0) + Glycerol 3-phosphate => Cytidine monophosphate + PGP(i-14:0/a-15:0); catalysed by CDP-diacylglycerol--glycerol-3-phosphate 3-phosphatidyltransferase, mitochondrial (PGS1); EC 2.7.8.5
6. Water + PGP(i-14:0/a-15:0) => PG(i-14:0/a-15:0) + Phosphate; catalysed by Phosphatidylglycerophosphatase and protein-tyrosine phosphatase 1 (PTPMT1)
7. CDP-DG(i-15:0/i-22:0) + PG(i-14:0/a-15:0) => Cytidine monophosphate + CL(i-14:0/a-15:0/i-15:0/i-22:0); catalysed by Cardiolipin synthase (CRLS1)

Linked pathways
Glycolysis via Dihydroxyacetone phosphate

References
PMID 16678169, PMID 21173190, PMID 22409430, PMID 18238778, PMID 16460752, PMID 24549054, PMID 7772607, PMID 14702039, PMID 17974005